One subsystem of AGORA2 Lachnospira multipara MC2003, a genome-scale metabolic model of Lachnospira multipara MC2003, version 2.01: 9 reactions and 7 genes.
Reactions are grouped by the subsystem they have in other AGORA2 strains.

reaction | equation | compartment | EC | gene rule | PMID
3,4-Dihydroxy-2-butanone-4-phosphate synthase | D-ribulose 5-phosphate(2-) → 3,4-dihydroxy-2-butanone 4-phosphate + Formate + H+ | cytoplasm | 4.1.99.12 | T520_RS0105100 and T520_RS0105100 | -
riboflavin synthase | 4-(1-D-Ribitylamino)-5-aminouracil + 3,4-dihydroxy-2-butanone 4-phosphate → 6,7-Dimethyl-8-(1-D-ribityl)lumazine + 2 H2O + phosphate | cytoplasm | 2.5.1.9 | T520_RS0105105 | -
riboflavin synthase | 2 6,7-Dimethyl-8-(1-D-ribityl)lumazine → 4-(1-D-Ribitylamino)-5-aminouracil + Riboflavin | cytoplasm | 2.5.1.9 | T520_RS0105095 | -
Riboflavin Kinase | ATP + Riboflavin → ADP + FMN + H+ | cytoplasm | 2.7.1.26 | T520_RS0107875 and T520_RS0107875 | -
FMN Adenylyltransferase | ATP + FMN + H+ → FAD + Diphosphate | cytoplasm | 2.7.7.2 | T520_RS0107875 and T520_RS0107875 | -
GTP cyclohydrolase II | GTP + 3 H2O → 2,5-Diamino-6-hydroxy-4-(5-phosphoribosylamino)-pyrimidine + Formate + 2 H+ + Diphosphate | cytoplasm | 3.5.4.25 | T520_RS0105100 | -
diaminohydroxyphosphoribosylaminopyrimidine deaminase | 2,5-Diamino-6-hydroxy-4-(5-phosphoribosylamino)-pyrimidine + H2O + H+ → 5-Amino-6-(5-phosphoribosylamino)uracil + Ammonium | cytoplasm | 3.5.4.26 | T520_RS0105090 and T520_RS0105090 | -
5-amino-6-(5-phosphoribosylamino)uracil reductase | 5-Amino-6-(5-phosphoribosylamino)uracil + H+ + NADPH → 5-Amino-6-(5-phosphoribitylamino)uracil + NADP+ | cytoplasm | 1.1.1.193 | T520_RS0105090 | -
GTP diphosphokinase | ATP + GTP → AMP + Guanosine 3-diphosphate 5-triphosphate + H+ | cytoplasm | 2.7.6.5 | T520_RS0102895 or T520_RS12285 | -

Subsystem: Vitamin B2 metabolism